methylaspartate cycle in an organism or community that the file does not name
Subsystem of filtered-Reactions.tbl (DriesClose/Validation-PaRMMoSaHN), a genome-scale metabolic model of an organism or community that the file does not name. It holds 11 reactions and 4 genes.

- H2O + NAD + L-Glutamate <-> H+ + NH3 + NADH + 2-Oxoglutarate in the cytosol. L-Glutamate:NAD+ oxidoreductase (deaminating) (EC 1.4.1.2), encoded by BPNJPA_06785. KEGG R00243; MetaNetX MNXR100085.
- H2O + Acetyl-CoA + Oxaloacetate -> H+ + CoA + Citrate in the cytosol. acetyl-CoA:oxaloacetate C-acetyltransferase (thioester-hydrolysing) (EC 2.3.3.3, 2.3.3.16, 2.3.3.1, 4.1.3.7), encoded by BPNJPA_09110. KEGG R00351; MetaNetX MNXR96920.
- Citrate <-> Isocitrate in the cytosol. citrate hydroxymutase (EC 4.2.1.3, 4.2.1.4), encoded by BPNJPA_03405. KEGG R01324; MetaNetX MNXR95384.
- Isocitrate <-> H2O + cis-Aconitate in the cytosol. isocitrate hydro-lyase (cis-aconitate-forming) (EC 4.2.1.3, 4.2.1.4), encoded by BPNJPA_03405. KEGG R01900; MetaNetX MNXR95387.
- Citrate <-> H2O + cis-Aconitate in the cytosol. citrate hydro-lyase (cis-aconitate-forming) (EC 4.2.1.3, 4.2.1.4), encoded by BPNJPA_03405. KEGG R01325; MetaNetX MNXR95386.
- D-threo-Isocitric acid <-> H2O + cis-Aconitate in the cytosol. isocitrate hydro-lyase (cis-aconitate-forming) (EC 4.2.1.3, 4.2.1.4), encoded by BPNJPA_03405.
- D-erythro-Isocitric acid <-> H2O + cis-Aconitate in the cytosol. isocitrate hydro-lyase (cis-aconitate-forming) (EC 4.2.1.3, 4.2.1.4), encoded by BPNJPA_03405.
- Citrate <-> D-threo-Isocitric acid in the cytosol. citrate hydroxymutase (EC 4.2.1.3, 4.2.1.4), encoded by BPNJPA_03405.
- Citrate <-> D-erythro-Isocitric acid in the cytosol. citrate hydroxymutase (EC 4.2.1.3, 4.2.1.4), encoded by BPNJPA_03405.
- ATP + H2CO3 + Propionyl-CoA -> H+ + ADP + Phosphate + D-methylmalonyl-CoA in the cytosol. Propanoyl-CoA:carbon-dioxide ligase (ADP-forming) (EC 6.4.1.3), encoded by BPNJPA_07110. KEGG R01859; MetaNetX MNXR103100.
- 4 H+ + ATP + H2CO3 + Butyryl-CoA -> ADP + Phosphate + Ethylmalonyl-CoA in the cytosol. butanoyl-CoA:carbon-dioxide ligase (ADP-forming) (EC 6.4.1.3), encoded by BPNJPA_07110. KEGG R08924; MetaNetX MNXR112415.

Genes: BPNJPA_06785, BPNJPA_09110, BPNJPA_03405, BPNJPA_07110